One subsystem of SRR9205593.asm1 (Gibbons-Lab/2021_microbiome_course_data), a genome-scale metabolic model of an organism or community that the file does not name: 42 reactions and 28 genes.
The model file names no subsystems; reactions are grouped by the subsystem or pathway that their identifiers have in BiGG, VMH, KEGG or MetaCyc, so a group may be only a fragment of its pathway.

1. L arabinitol transport via passive diffusion
   L Arabinitol [extracellular space] <-> L Arabinitol [cytosol]
   MetaNetX MNXR95190

2. Acetaldehyde reversible transport
   Acetaldehyde [extracellular space] <-> Acetaldehyde [cytosol]
   Genes: none (spontaneous)
   MetaNetX MNXR95212

3. N-acetylneuraminate proton symport
   N-Acetylneuraminate [extracellular space] + H+ [extracellular space] -> N-Acetylneuraminate [cytosol] + H+ [cytosol]
   Rhea 28987, 28988; MetaNetX MNXR95291

4. L alanine reversible transport via proton symport
   L-Alanine [extracellular space] + H+ [extracellular space] -> L-Alanine [cytosol] + H+ [cytosol]
   Genes: k141_85_108
   Rhea 29443, 29444; MetaNetX MNXR95704

5. Alanine-Sodium symporter
   L-Alanine [extracellular space] + Sodium [extracellular space] -> L-Alanine [cytosol] + Sodium [cytosol]
   Genes: k141_44_97 or k141_85_108
   Rhea 29283, 29284; MetaNetX MNXR95692

6. L-asparagine transport in via sodium symport
   L-Asparagine [extracellular space] + Sodium [extracellular space] -> L-Asparagine [cytosol] + Sodium [cytosol]
   Genes: k141_44_97
   MetaNetX MNXR96057

7. Benzoate transport (diffusion)
   Benzoate [extracellular space] <-> Benzoate [cytosol]
   Genes: none (spontaneous)
   Rhea 32811, 32812; MetaNetX MNXR96370

8. CAATPS
   ATP [cytosol] + 2 Calcium [cytosol] + H2O [cytosol] -> ADP [cytosol] + 2 Calcium [extracellular space] + H+ [extracellular space] + Phosphate [cytosol]
   Genes: k141_71_23
   MetaNetX MNXR96438

9. CO2 transporter via diffusion
   CO2 [extracellular space] <-> CO2 [cytosol]
   Genes: none (spontaneous)
   MetaNetX MNXR96810

10. Deoxyribose transport via ABC system
   ATP [cytosol] + Deoxyribose [extracellular space] + H2O [cytosol] -> ADP [cytosol] + Deoxyribose [cytosol] + H+ [cytosol] + Phosphate [cytosol]
   Genes: k141_90_65
   MetaNetX MNXR97782

11. D lactate transport via proton symport
   H+ [extracellular space] + D-Lactate [extracellular space] -> H+ [cytosol] + D-Lactate [cytosol]
   Genes: k141_72_7
   MetaNetX MNXR97838

12. Iron  II  transport
   Fe2+ [extracellular space] -> Fe2+ [cytosol]
   Genes: k141_100_100 or k141_20_24 or k141_85_115 or k141_90_56
   Rhea 28486, 28487; MetaNetX MNXR99505

13. Glycoaldehydye reversible transport
   Glycolaldehyde [extracellular space] <-> Glycolaldehyde [cytosol]
   MetaNetX MNXR100061

14. D-glucose transport in via proton symport
   D-Glucose [extracellular space] + H+ [extracellular space] -> D-Glucose [cytosol] + H+ [cytosol]
   Genes: k141_44_153 or k141_56_19
   MetaNetX MNXR100238

15. Glyceraldehyde facilitated diffusion
   D-Glyceraldehyde [extracellular space] <-> D-Glyceraldehyde [cytosol]
   Genes: k141_76_41
   MetaNetX MNXR100311

16. Glycolate transport via diffusion
   Glycolate [extracellular space] <-> Glycolate [cytosol]
   Rhea 29447, 29448; MetaNetX MNXR100333

17. Glycolate transport via proton symport, reversible
   Glycolate [extracellular space] + H+ [extracellular space] -> Glycolate [cytosol] + H+ [cytosol]
   Genes: k141_72_7
   Rhea 29411, 29412; MetaNetX MNXR100334

18. Glycerol transport via channel
   Glycerol [cytosol] <-> Glycerol [extracellular space]
   Genes: k141_76_41
   Rhea 29675, 29676; MetaNetX MNXR100343

19. Glycine reversible transport via proton symport
   Glycine [extracellular space] + H+ [extracellular space] -> Glycine [cytosol] + H+ [cytosol]
   Genes: k141_85_108
   Rhea 28899, 28900; MetaNetX MNXR100368

20. Glycine transport via sodium symport
   Glycine [extracellular space] + Sodium [extracellular space] -> Glycine [cytosol] + Sodium [cytosol]
   Genes: k141_44_97
   MetaNetX MNXR100351

21. Guanine transport
   Guanine [extracellular space] <-> Guanine [cytosol]
   Genes: k141_45_78
   MetaNetX MNXR100465

22. H2O transport via diffusion
   H2O [extracellular space] <-> H2O [cytosol]
   Genes: k141_56_19 or k141_76_41 or k141_83_59 (can also be spontaneous)
   Rhea 29667, 29668; MetaNetX MNXR98641

23. Potassium reversible transport  via proton symport
   H+ [extracellular space] + Potassium [extracellular space] -> H+ [cytosol] + Potassium [cytosol]
   Genes: k141_91_73 or (k141_32_37 and k141_91_73)
   Rhea 28490, 28491; MetaNetX MNXR100951

24. Lactose transport via proton symport
   H+ [extracellular space] + Lactose [extracellular space] -> H+ [cytosol] + Lactose [cytosol]
   Rhea 28867, 28868; MetaNetX MNXR101025

25. L lactate reversible transport via proton symport
   H+ [extracellular space] + L-Lactate [extracellular space] -> H+ [cytosol] + L-Lactate [cytosol]
   Genes: k141_72_7
   Rhea 29415, 29416; MetaNetX MNXR101277

26. D mannose transport in via proton symport
   H+ [extracellular space] + D-Mannose [extracellular space] -> H+ [cytosol] + D-Mannose [cytosol]
   Genes: k141_45_320 or k141_46_40
   MetaNetX MNXR101403

27. Sodium transport (uniport)
   Sodium [extracellular space] -> Sodium [cytosol]
   Genes: k141_56_19 or k141_56_8
   Rhea 34963, 34964; MetaNetX MNXR101804

28. Sodium proton antiporter  HNA is 11
   H+ [extracellular space] + Sodium [cytosol] -> H+ [cytosol] + Sodium [extracellular space]
   Genes: k141_37_12 or k141_59_128 or k141_85_185
   Rhea 29419, 29420; MetaNetX MNXR101803

29. Ammonia reversible transport
   Ammonium [extracellular space] <-> Ammonium [cytosol]
   Genes: k141_32_21
   Rhea 28747, 28748; MetaNetX MNXR101950

30. NO transport (diffusion)
   Nitric oxide [extracellular space] <-> Nitric oxide [cytosol]
   MetaNetX MNXR101998

31. Octadecenoate  n C181  transport in via uniport
   Octadecenoate (n-C18:1) [extracellular space] <-> Octadecenoate (n-C18:1) [cytosol]
   Rhea 33655, 33656; MetaNetX MNXR99110

32. Heme transport
   Protoheme [extracellular space] <-> Protoheme [cytosol]
   MetaNetX MNXR102625

33. Phosphate reversible transport via symport
   H+ [extracellular space] + Phosphate [extracellular space] -> H+ [cytosol] + Phosphate [cytosol]
   Genes: k141_91_19
   Rhea 29939, 29940; MetaNetX MNXR102872

34. L proline reversible transport via proton symport
   H+ [extracellular space] + L-Proline [extracellular space] -> H+ [cytosol] + L-Proline [cytosol]
   Genes: k141_104_8
   Rhea 28963, 28964; MetaNetX MNXR103211

35. Na+/Proline-L symporter
   Sodium [extracellular space] + L-Proline [extracellular space] -> Sodium [cytosol] + L-Proline [cytosol]
   Genes: k141_56_8
   Rhea 28967, 28968; MetaNetX MNXR103197

36. Putrescine/ornithine antiporter
   Ornithine [cytosol] + Putrescine [extracellular space] <-> Ornithine [extracellular space] + Putrescine [cytosol]
   Rhea 28827, 28828; MetaNetX MNXR103336

37. Spermidine transport in via proton antiport
   H+ [extracellular space] + Spermidine [cytosol] -> H+ [cytosol] + Spermidine [extracellular space]
   Rhea 28735, 28736; MetaNetX MNXR104497

38. Succinate transport via proton symport
   H+ [extracellular space] + Succinate [extracellular space] -> H+ [cytosol] + Succinate [cytosol]
   Genes: k141_7_19
   MetaNetX MNXR104622

39. Thymine reversible transport via facilated diffusion
   Thymine [extracellular space] <-> Thymine [cytosol]
   Genes: k141_45_78
   MetaNetX MNXR104853

40. Uracil transport via facilated diffusion
   Uracil [extracellular space] <-> Uracil [cytosol]
   Genes: k141_45_78 or k141_97_22
   Rhea 27318, 27319; MetaNetX MNXR105147

41. Urea transport via facilitate diffusion
   Urea [extracellular space] <-> Urea [cytosol]
   Genes: k141_56_19 or k141_56_8 or k141_76_41
   Rhea 32799, 32800; MetaNetX MNXR105156

42. D xylose reversible transport
   D-Xylose [extracellular space] <-> D-Xylose [cytosol]
   Genes: k141_113_46 or k141_45_320
   MetaNetX MNXR105270

Genes: k141_85_108, k141_44_97, k141_71_23, k141_90_65, k141_72_7, k141_100_100, k141_20_24, k141_85_115, k141_90_56, k141_44_153, k141_56_19, k141_76_41, k141_45_78, k141_83_59, k141_91_73, k141_32_37, k141_45_320, k141_46_40, k141_56_8, k141_37_12, k141_59_128, k141_85_185, k141_32_21, k141_91_19, k141_104_8, k141_7_19, k141_97_22, k141_113_46

Subsystem: Transport, extracellular